One subsystem of Alcanivorax-pacificus (paromita98/RECONSTRUCTION-OF-GENOME-SCALE-METABOLIC-MODEL), a genome-scale metabolic model of Isoalcanivorax pacificus: 20 reactions and 8 genes.

1. (S)-malate:NAD+ oxidoreductase, EC 1.1.1.37
   NAD + L-Malate ⇌ H+ + NADH + Oxaloacetate  (cytosol)
   Genes: NZ_CP004387_1_1940457_1939480
   KEGG R00342; MetaNetX MNXR101439

2. acetyl-CoA:oxaloacetate C-acetyltransferase (thioester-hydrolysing), EC 2.3.3.3, 2.3.3.16, 2.3.3.1, 4.1.3.7
   H2O + Acetyl-CoA + Oxaloacetate → H+ + CoA + Citrate  (cytosol)
   Genes: NZ_CP004387_1_2125615_2124545
   KEGG R00351; MetaNetX MNXR96920

3. citrate hydroxymutase, EC 4.2.1.3, 4.2.1.4
   Citrate ⇌ Isocitrate  (cytosol)
   Genes: NZ_CP004387_1_2207663_2210242
   KEGG R01324; MetaNetX MNXR95384

4. Isocitrate:NAD+ oxidoreductase (decarboxylating), EC 1.1.1.286, 1.1.1.41
   NAD + Isocitrate → CO2 + NADH + 2-Oxoglutarate  (cytosol)
   KEGG R00709; MetaNetX MNXR100782

5. isocitrate hydro-lyase (cis-aconitate-forming), EC 4.2.1.3, 4.2.1.4
   Isocitrate ⇌ H2O + cis-Aconitate  (cytosol)
   Genes: NZ_CP004387_1_2207663_2210242
   KEGG R01900; MetaNetX MNXR95387

6. citrate hydro-lyase (cis-aconitate-forming), EC 4.2.1.3, 4.2.1.4
   Citrate ⇌ H2O + cis-Aconitate  (cytosol)
   Genes: NZ_CP004387_1_2207663_2210242
   KEGG R01325; MetaNetX MNXR95386

7. isocitrate hydro-lyase (cis-aconitate-forming), EC 4.2.1.3, 4.2.1.4
   D-threo-Isocitric acid ⇌ H2O + cis-Aconitate  (cytosol)
   Genes: NZ_CP004387_1_2207663_2210242

8. isocitrate hydro-lyase (cis-aconitate-forming), EC 4.2.1.3, 4.2.1.4
   D-erythro-Isocitric acid ⇌ H2O + cis-Aconitate  (cytosol)
   Genes: NZ_CP004387_1_2207663_2210242

9. citrate hydroxymutase, EC 4.2.1.3, 4.2.1.4
   Citrate ⇌ D-threo-Isocitric acid  (cytosol)
   Genes: NZ_CP004387_1_2207663_2210242

10. isocitrate dehydrogenase (NAD+), EC 1.1.1.286, 1.1.1.41
   NAD + D-threo-Isocitric acid → CO2 + NADH + 2-Oxoglutarate  (cytosol)

11. citrate hydroxymutase, EC 4.2.1.3, 4.2.1.4
   Citrate ⇌ D-erythro-Isocitric acid  (cytosol)
   Genes: NZ_CP004387_1_2207663_2210242

12. (S)-malate hydro-lyase (fumarate-forming), EC 4.2.1.2
   L-Malate ⇌ H2O + Fumarate  (cytosol)
   Genes: NZ_CP004387_1_4141861_4140509
   KEGG R01082; MetaNetX MNXR99705

13. fumarate reductase, EC 1.3.5.1
   Fumarate + Menaquinol 8 → Succinate + Menaquinone 8  (cytosol)
   Genes: NZ_CP004387_1_1780771_1782543 or NZ_CP004387_1_1782562_1783269

14. Succinate:CoA ligase (ADP-forming), EC 6.2.1.5
   ATP + CoA + Succinate ⇌ Phosphate + ADP + Succinyl-CoA  (cytosol)
   Genes: NZ_CP004387_1_1789479_1790621 and NZ_CP004387_1_1790645_1791502
   KEGG R00405; MetaNetX MNXR104635

15. fumarate reductase complex (i.e. FRD, involved in anaerobic respiration, repressed in aerobic respiration), EC 1.3.5.1
   Succinate + Ubiquinone-8 → Fumarate + Ubiquinol-8  (cytosol)
   Genes: NZ_CP004387_1_1780771_1782543 or NZ_CP004387_1_1782562_1783269

16. fumarate reductase, EC 1.3.5.1
   Fumarate + 2-Demethylmenaquinol 8 → Succinate + 2-Demethylmenaquinone 8  (cytosol)
   Genes: NZ_CP004387_1_1780771_1782543 or NZ_CP004387_1_1782562_1783269

17. Succinic dehydrogenase, EC 1.3.5.1
   Succinate + Ubiquinone-6 → Fumarate + Ubiquinol-6  (cytosol)
   Genes: NZ_CP004387_1_1780771_1782543 or NZ_CP004387_1_1782562_1783269

18. succinate dehydrogenase (menaquinol 7:0 proton), EC 1.3.5.1
   Fumarate [cytosol] + mql7 [extracellular space] ⇌ Succinate [cytosol] + Menaquinone 7 [extracellular space]
   Genes: NZ_CP004387_1_1780771_1782543 or NZ_CP004387_1_1782562_1783269

19. succinate dehydrogenase (methylmenaquinol 7: 0proton), EC 1.3.5.1
   Fumarate [cytosol] + methymenaquinol 7 [extracellular space] → Succinate [cytosol] + methylmenaquinone 7 [extracellular space]
   Genes: NZ_CP004387_1_1780771_1782543 or NZ_CP004387_1_1782562_1783269

20. Itaconate:CoA ligase (ADP-forming), EC 6.2.1.5
   H+ + ATP + CoA + Itaconate ⇌ Phosphate + ADP + Itaconyl-CoA  (cytosol)
   Genes: NZ_CP004387_1_1789479_1790621 and NZ_CP004387_1_1790645_1791502
   KEGG R02404; MetaNetX MNXR100884

Subsystem: TCA cycle II (plants and fungi)